# Oxidative phosphorylation - Borreliella garinii BgVir
KEGG pathway bgb00190
Organism: Borreliella garinii BgVir (Prokaryotes > Bacteria > Spirochaetota > Borreliella)
Projected from a reference pathway through KEGG orthologs, so not all of it need apply to this organism.
Class: Metabolism > Energy metabolism

Genes:
* atpA (KK9_0093): AtpA [K02117; EC 7.1.2.2, 7.2.2.1]
* atpB (KK9_0092): AtpB [K02118]
* atpD (KK9_0091): AtpD [K02120]
* KK9_0095: V-type ATP synthase subunit E [K02121]
* KK9_0090: V-type ATP synthase subunit I [K02123]
* KK9_0089: V-type ATP synthase subunit K [K02124]
